Cardiolipin Biosynthesis CL(8:0/10:0/14:0/19:0) (SMP0304250)

Organism: Mus musculus
Category: Metabolite Pathway / Metabolic

Reactions among these elements
1. Dihydroxyacetone phosphate + NADH => Glycerol 3-phosphate + NAD; catalysed by Glycerol-3-phosphate dehydrogenase [NAD(+)], cytoplasmic (Gpd1)
2. Octanoyl-CoA + Glycerol 3-phosphate => Coenzyme A + LysoPA(8:0/0:0); catalysed by Glycerol-3-phosphate acyltransferase (Gpam)

Proteins
Glycerol-3-phosphate dehydrogenase [NAD(+)], cytoplasmic (Gpd1, P13707); Glycerol-3-phosphate dehydrogenase [NAD(+)], cytoplasmic (Gpd1, Q5DTS5); 1-Acyl-sn-glycerol-3-phosphate acyltransferase epsilon (Agpat5, Q9D1E8); 1-acyl-sn-glycerol-3-phosphate acyltransferase epsilon (Agpat5, Q8CGN6); Phosphatidate cytidylyltransferase 2 (Cds2, Q99L43); Phosphatidate cytidylyltransferase 2 (Cds2, Q6NSU1); CDP-diacylglycerol--glycerol-3-phosphate 3-phosphatidyltransferase, mitochondrial (Pgs1, Q8BHF7); CDP-diacylglycerol--glycerol-3-phosphate 3-phosphatidyltransferase, mitochondrial (Pgs1, Q8R4R7); Phosphatidylglycerophosphatase and protein-tyrosine phosphatase 1 (Ptpmt1, Q66GT5); Phosphatidylglycerophosphatase and protein-tyrosine phosphatase 1 (Ptpmt1, Q9D622); Glycerol-3-phosphate acyltransferase; Cardiolipin synthase

Genes in the diagram
Gpam, Crls1

Metabolites
Coenzyme A; Cytidine monophosphate; Cytidine triphosphate; Decanoyl-CoA; Dihydroxyacetone phosphate; Glycerol 3-phosphate; Hydrogen Ion; LysoPA(8:0/0:0); NAD; NADH; Octanoyl-CoA; PA(8:0/10:0); PG(16:0/16:0); Phosphate; Pyrophosphate; Water

Description
Cardiolipin (CL) is an important component of the inner mitochondrial membrane where it constitutes about 20% of the total lipid composition. It is essential for the optimal function of numerous enzymes that are involved in mitochondrial energy metabolism (Wikipedia). Cardiolipin biosynthesis occurs mainly in the mitochondria, but there also exists an alternative synthesis route for CDP-diacylglycerol that takes place in the endoplasmic reticulum. This second route may supplement this pathway. All membrane-localized enzymes are coloured dark green in the image. First, dihydroxyacetone phosphate (or glycerone phosphate) from glycolysis is used by the cytosolic enzyme glycerol-3-phosphate dehydrogenase [NAD(+)] to synthesize sn-glycerol 3-phosphate. Second, the mitochondrial outer membrane enzyme glycerol-3-phosphate acyltransferase esterifies an acyl-group to the sn-1 position of sn-glycerol 3-phosphate to form 1-acyl-sn-glycerol 3-phosphate (lysophosphatidic acid or LPA). Third, the enzyme 1-acyl-sn-glycerol-3-phosphate acyltransferase converts LPA into phosphatidic acid (PA or 1,2-diacyl-sn-glycerol 3-phosphate) by esterifying an acyl-group to the sn-2 position of the glycerol backbone. PA is then transferred to the inner mitochondrial membrane to continue cardiolipin synthesis. Fourth, magnesium-dependent phosphatidate cytidylyltransferase catalyzes the conversion of PA into CDP-diacylglycerol. Fifth, CDP-diacylglycerol--glycerol-3-phosphate 3-phosphatidyltransferase synthesizes phosphatidylglycerophosphate (PGP). Sixth, phosphatidylglycerophosphatase and protein-tyrosine phosphatase dephosphorylates PGP to form phosphatidylglycerol (PG). Last, cardiolipin synthase catalyzes the synthesis of cardiolipin by transferring a phosphatidyl group from a second CDP-diacylglycerol to PG. It requires a divalent metal cation cofactor.

References
PMID 3027100, PMID 3755721, PMID 3015943, PMID 1721057, PMID 16682971, PMID 16141072